modelPP_SOD (edkerk/pcSecYeastSpecies): Reactions with no subsystem (part 71 of 128)
Organism: Komagataella phaffii GS115
18082 reactions and 849 genes.

12554. PAS chr2-2 0220 OG M1 ERAD2B (PAS_chr2-2_0220_ERAD2B)
   PAS_chr2-2_0220_OG_M1_misf → PAS_chr2-2_0220_OG_M1_misf_G1  (endoplasmic reticulum)

12555. PAS_chr2-2_0220_OG_M1_ER no real function3 (PAS_chr2-2_0220_ERAD3B)
   PAS_chr2-2_0220_OG_M1_misf_G1 → PAS_chr2-2_0220_OG_M1_misf_G2  (endoplasmic reticulum)

12556. PAS_chr2-2_0220_OG_M1_ER no real function4 (PAS_chr2-2_0220_ERAD4B)
   PAS_chr2-2_0220_OG_M1_misf_G2 → PAS_chr2-2_0220_OG_M1_misf_G3  (endoplasmic reticulum)

12557. PAS chr2-2 0220 OG M1 GPImisfoldII (PAS_chr2-2_0220_ERAD5B)
   PAS_chr2-2_0220_OG_M1_misf_G3 → PAS_chr2-2_0220_OG_M1_misf_G4  (endoplasmic reticulum)

12558. PAS_chr2-2_0220_OG_M1_Survaliancecplx formation of misfoled protein_Yos9p_Hrd3p_Hrd1p_Usa1p_Der1p (PAS_chr2-2_0220_ERADL_sec_Ubc6p_Ubc7p_Yos9p_Hrd1p_Hrd3p_Der1p_Usa1p_complex)
   PAS_chr2-2_0220_OG_M1_misf_G4 → PAS_chr2-2_0220_OG_M1_misf_G5  (endoplasmic reticulum)

12559. PAS chr2-2 0220 OG M1 cycle accumulation (PAS_chr2-2_0220_cycle_accumulation)
   PAS_chr2-2_0220_OG_M1_misf → PAS_chr2-2_0220_OG_M1_misf2  (endoplasmic reticulum)

12560. PAS chr2-2 0220 OG M1 cycle accumulation sec acc kar2p complex (PAS_chr2-2_0220_cycle_accumulation_sec_acc_Kar2p_complex)
   50 ATP + 50 H2O + PAS_chr2-2_0220_OG_M1_misf2 → 50 ADP + 50 Phosphate + 50 H+ + PAS_chr2-2_0220_OG_M1_misfolding_acc  (endoplasmic reticulum)

12561. PAS_chr2-2_0220_OG_M1_s_COPII_normal_ERGL1A_sec_Sec12p_Sar1p_Sec23p_Sec24p_Erv29p_Bet1p_Bos1p_complex Pre budding complex forming for soluble proteins (PAS_chr2-2_0220_COPII_normal_ERGL1A_sec_Sec12p_Sar1p_Sec23p_Sec24p_Erv29p_Bet1p_Bos1p_complex)
   H2O + GTP + PAS_chr2-2_0220_OG_M1 → Phosphate + H+ + GDP + PAS_chr2-2_0220_OG_M1_COP_coated  (endoplasmic reticulum)

12562. PAS_chr2-2_0220_OG_M1_s_COPII_normal_ERGL1A_sec_Sec12p_Sar1p_Shl23p_Lst1p_Erv29p_Bet1p_Bos1p_complex Pre budding complex forming for soluble proteins (PAS_chr2-2_0220_COPII_normal_ERGL1A_sec_Sec12p_Sar1p_Shl23p_Lst1p_Erv29p_Bet1p_Bos1p_complex)
   H2O + GTP + PAS_chr2-2_0220_OG_M1 → Phosphate + H+ + GDP + PAS_chr2-2_0220_OG_M1_COP_coated  (endoplasmic reticulum)

12563. PAS_chr2-2_0227 folding into c (PAS_chr2-2_0227_folding_c)
   PAS_chr2-2_0227_peptide → PAS_chr2-2_0227_folding  (cytoplasm)

12564. PAS_chr2-2_0227 Misfolding (PAS_chr2-2_0227_misfold_c)
   PAS_chr2-2_0227_folding → PAS_chr2-2_0227_misfolding  (cytoplasm)

12565. PAS_chr2-2_0227 Misfolding (PAS_chr2-2_0227_degradation_misfolding_c)
   PAS_chr2-2_0227_misfolding → PAS_chr2-2_0227_subunit  (cytoplasm)

12566. r_PAS_chr2-2_0227_subunit_degradation
   445 H2O + 445 ATP + PAS_chr2-2_0227_subunit → 445 H+ + 445 Phosphate + 15 L-Glutamine + 25 L-Glutamate + 445 ADP + 8 L-Methionine + 28 L-Serine + 14 L-Alanine + 27 L-Aspartate + 14 Glycine + 19 L-Asparagine + 15 L-Arginine + 4 L-Tryptophan + 17 L-Phenylalanine + 14 L-Lysine + 19 L-Tyrosine + 25 L-Threonine + 5 L-Cysteine + 38 L-Leucine + 5 L-Histidine + 13 L-Valine + 11 L-Proline + 28 L-Isoleucine  (cytoplasm)

12567. PAS_chr2-2_0230_Post_translation_PSTA_sec_RAC_complex
   PAS_chr2-2_0230_peptide → PAS_chr2-2_0230_translocate_1  (cytoplasm)

12568. PAS_chr2-2_0230_Post_translation_PSTA_sec_Ssa1_Ydj1_Snl1_complex
   H2O + ATP + PAS_chr2-2_0230_translocate_1 → H+ + Phosphate + ADP + PAS_chr2-2_0230_translocate_2  (cytoplasm)

12569. PAS_chr2-2_0230_Post_translation_PSTA_sec_SEC61SEC63C_complex
   PAS_chr2-2_0230_translocate_2 → PAS_chr2-2_0230_translocate_3  (cytoplasm)

12570. PAS_chr2-2_0230_OG_EROG_Pmt2p_Pmt5p_Pmt1p_Pmt6p_Pmt4p_complex ER O-glycosylation (PAS_chr2-2_0230_OG_EROG_sec_Pmt2p_Pmt5p_Pmt1p_Pmt6p_Pmt4p_complex)
   Dolichyl phosphate D-mannose + PAS_chr2-2_0230 → Dolichyl phosphate + PAS_chr2-2_0230_OG_M1  (endoplasmic reticulum)

12571. PAS_chr2-2_0230_OG_M1_ERNG_NG_OSTC_complex ER N-glycosylation (PAS_chr2-2_0230_ERNG_NG_sec_OSTC_complex)
   2 (Glc)3(GlcNAc)2(Man)9(PP-Dol)1 + PAS_chr2-2_0230_OG_M1 → 2 Dolichyl phosphate + PAS_chr2-2_0230_OG_M1_G3M9  (endoplasmic reticulum)

12572. PAS_chr2-2_0230_OG_M1_ERNG_FLI_NG_Cwh41p_complex ER Glycan trimming I (PAS_chr2-2_0230_ERNG_FLI_NG_sec_Cwh41p_complex)
   2 H2O + PAS_chr2-2_0230_OG_M1_G3M9 → 2 D-Glucose + PAS_chr2-2_0230_OG_M1_G2M9  (endoplasmic reticulum)

12573. PAS_chr2-2_0230_OG_M1_ERNG_FLII_NG_Rot2p_complex ER Glycan trimming II (PAS_chr2-2_0230_ERNG_FLII_NG_sec_Rot2p_complex)
   2 H2O + PAS_chr2-2_0230_OG_M1_G2M9 → 2 D-Glucose + PAS_chr2-2_0230_OG_M1_G1M9  (endoplasmic reticulum)

12574. PAS_chr2-2_0230_OG_M1_ERNG_FLIII_NG_Rot2p_complex ER Glycan trimming III (PAS_chr2-2_0230_ERNG_FLIII_NG_sec_Rot2p_complex)
   2 H2O + PAS_chr2-2_0230_OG_M1_G1M9 → 2 D-Glucose + PAS_chr2-2_0230_OG_M1_M9  (endoplasmic reticulum)

12575. PAS_chr2-2_0230_OG_M1_ERNG_FLIV_NG_Mns1p_complex ER demanosylation I (PAS_chr2-2_0230_ERNG_FLIV_NG_sec_Mns1p_complex)
   2 H2O + PAS_chr2-2_0230_OG_M1_M9 → 2 D-Mannose + PAS_chr2-2_0230_OG_M1_M8  (endoplasmic reticulum)

12576. PAS_chr2-2_0230_OG_M1_M8_COPII_TransM_ERGL1B_sec_Sec12p_Sar1p_Sec23p_Sec24p_Bet1p_Bos1p_complex Pre budding complex forming for soluble proteins (PAS_chr2-2_0230_COPII_TransM_ERGL1B_sec_Sec12p_Sar1p_Sec23p_Sec24p_Bet1p_Bos1p_complex)
   H2O + GTP + PAS_chr2-2_0230_OG_M1_M8 → Phosphate + H+ + GDP + PAS_chr2-2_0230_OG_M1_M8_COP_coated  (endoplasmic reticulum)

12577. PAS_chr2-2_0230_OG_M1_M8_COPII_TransM_ERGL1B_sec_Sec12p_Sar1p_Shl23p_Lst1p_Bet1p_Bos1p_complex Pre budding complex forming for soluble proteins (PAS_chr2-2_0230_COPII_TransM_ERGL1B_sec_Sec12p_Sar1p_Shl23p_Lst1p_Bet1p_Bos1p_complex)
   H2O + GTP + PAS_chr2-2_0230_OG_M1_M8 → Phosphate + H+ + GDP + PAS_chr2-2_0230_OG_M1_M8_COP_coated  (endoplasmic reticulum)

12578. PAS chr2-2 0230 OG M1 M9 ERAD misfold sec Kar2p complex (PAS_chr2-2_0230_misfold_ERAD_sec_Kar2p_complex)
   25 ATP + 25 H2O + PAS_chr2-2_0230_OG_M1_M9 → 25 ADP + 25 Phosphate + 25 H+ + PAS_chr2-2_0230_OG_M1_M9_misf  (endoplasmic reticulum)

12579. PAS chr2-2 0230 OG M1 M9 ERAD2B (PAS_chr2-2_0230_ERAD2B)
   PAS_chr2-2_0230_OG_M1_M9_misf → PAS_chr2-2_0230_OG_M1_M9_misf_G1  (endoplasmic reticulum)

12580. PAS_chr2-2_0230_OG_M1_M9_ER demanosylation_s_ERAD3A_sec_Mns1p_complex (PAS_chr2-2_0230_ERAD3A_sec_Mns1p_complex)
   2 H2O + PAS_chr2-2_0230_OG_M1_M9_misf_G1 → 2 D-Mannose + PAS_chr2-2_0230_OG_M1_M9_misf_G2  (endoplasmic reticulum)

12581. PAS_chr2-2_0230_OG_M1_M9_ERNG_FL_NG_Htm1p_Pdi1P complex ER demanosylation (PAS_chr2-2_0230_ERAD4A_sec_Mnl1p_Pdi1p_complex)
   2 H2O + PAS_chr2-2_0230_OG_M1_M9_misf_G2 → 2 D-Mannose + PAS_chr2-2_0230_OG_M1_M9_misf_G3  (endoplasmic reticulum)

12582. PAS chr2-2 0230 OG M1 M9 GPImisfoldII (PAS_chr2-2_0230_ERAD5B)
   PAS_chr2-2_0230_OG_M1_M9_misf_G3 → PAS_chr2-2_0230_OG_M1_M9_misf_G4  (endoplasmic reticulum)

12583. PAS chr2-2 0230 OG M1 M9 sec Ubc6p Ubc7p Hrd1p Hrd3p Der1p complex (PAS_chr2-2_0230_ERADM_sec_Ubc6p_Ubc7p_Hrd1p_Hrd3p_Der1p_complex)
   PAS_chr2-2_0230_OG_M1_M9_misf_G4 → PAS_chr2-2_0230_OG_M1_M9_misf_G5  (endoplasmic reticulum)

12584. PAS chr2-2 0230 OG M1 M9 ERADM2 sec Ubc6p Ubc7p Doa10p complex (PAS_chr2-2_0230_ERADM2_sec_Ubc6p_Ubc7p_Doa10p_complex)
   PAS_chr2-2_0230_OG_M1_M9_misf_G4 → PAS_chr2-2_0230_OG_M1_M9_misf_G5  (endoplasmic reticulum)

12585. PAS chr2-2 0230 OG M1 M9 cycle accumulation (PAS_chr2-2_0230_cycle_accumulation)
   PAS_chr2-2_0230_OG_M1_M9_misf → PAS_chr2-2_0230_OG_M1_M9_misf2  (endoplasmic reticulum)

12586. PAS chr2-2 0230 OG M1 M9 cycle accumulation sec acc kar2p complex (PAS_chr2-2_0230_cycle_accumulation_sec_acc_Kar2p_complex)
   250 ATP + 250 H2O + PAS_chr2-2_0230_OG_M1_M9_misf2 → 250 ADP + 250 Phosphate + 250 H+ + PAS_chr2-2_0230_OG_M1_M9_misfolding_acc  (endoplasmic reticulum)

12587. PAS_chr2-2_0238 folding into c (PAS_chr2-2_0238_folding_c)
   PAS_chr2-2_0238_peptide → PAS_chr2-2_0238_folding  (cytoplasm)

12588. PAS_chr2-2_0238 Misfolding (PAS_chr2-2_0238_misfold_c)
   PAS_chr2-2_0238_folding → PAS_chr2-2_0238_misfolding  (cytoplasm)

12589. PAS_chr2-2_0238 Misfolding (PAS_chr2-2_0238_degradation_misfolding_c)
   PAS_chr2-2_0238_misfolding → PAS_chr2-2_0238_subunit  (cytoplasm)

12590. r_PAS_chr2-2_0238_subunit_degradation
   925 H2O + 925 ATP + PAS_chr2-2_0238_subunit → 925 H+ + 925 Phosphate + 34 L-Glutamine + 64 L-Glutamate + 925 ADP + 14 L-Methionine + 38 L-Serine + 38 L-Alanine + 43 L-Aspartate + 44 Glycine + 29 L-Asparagine + 42 L-Arginine + 13 L-Tryptophan + 44 L-Phenylalanine + 58 L-Lysine + 22 L-Tyrosine + 30 L-Threonine + 10 L-Cysteine + 64 L-Leucine + 16 L-Histidine + 38 L-Valine + 31 L-Proline + 41 L-Isoleucine  (cytoplasm)

12591. PAS_chr2-2_0252_Post_translation_PSTA_sec_RAC_complex
   PAS_chr2-2_0252_peptide → PAS_chr2-2_0252_translocate_1  (cytoplasm)

12592. PAS_chr2-2_0252_Post_translation_PSTA_sec_Ssa1_Ydj1_Snl1_complex
   H2O + ATP + PAS_chr2-2_0252_translocate_1 → H+ + Phosphate + ADP + PAS_chr2-2_0252_translocate_2  (cytoplasm)

12593. PAS_chr2-2_0252_Post_translation_PSTA_sec_SEC61SEC63C_complex
   PAS_chr2-2_0252_translocate_2 → PAS_chr2-2_0252_translocate_3  (cytoplasm)

12594. PAS_chr2-2_0266_Post_translation_PSTA_sec_RAC_complex
   PAS_chr2-2_0266_peptide → PAS_chr2-2_0266_translocate_1  (cytoplasm)

12595. PAS_chr2-2_0266_Post_translation_PSTA_sec_Ssa1_Ydj1_Snl1_complex
   H2O + ATP + PAS_chr2-2_0266_translocate_1 → H+ + Phosphate + ADP + PAS_chr2-2_0266_translocate_2  (cytoplasm)

12596. PAS_chr2-2_0266_Post_translation_PSTA_sec_SEC61SEC63C_complex
   PAS_chr2-2_0266_translocate_2 → PAS_chr2-2_0266_translocate_3  (cytoplasm)

12597. PAS_chr2-2_0267 folding into c (PAS_chr2-2_0267_folding_c)
   PAS_chr2-2_0267_peptide → PAS_chr2-2_0267_folding  (cytoplasm)

12598. PAS_chr2-2_0267 Misfolding (PAS_chr2-2_0267_misfold_c)
   PAS_chr2-2_0267_folding → PAS_chr2-2_0267_misfolding  (cytoplasm)

12599. PAS_chr2-2_0267 Misfolding (PAS_chr2-2_0267_degradation_misfolding_c)
   PAS_chr2-2_0267_misfolding → PAS_chr2-2_0267_subunit  (cytoplasm)

12600. r_PAS_chr2-2_0267_subunit_degradation
   548 H2O + 548 ATP + PAS_chr2-2_0267_subunit → 548 H+ + 548 Phosphate + 14 L-Glutamine + 28 L-Glutamate + 548 ADP + 14 L-Methionine + 24 L-Serine + 45 L-Alanine + 23 L-Aspartate + 40 Glycine + 23 L-Asparagine + 16 L-Arginine + 11 L-Phenylalanine + 30 L-Lysine + 6 L-Tyrosine + 18 L-Threonine + 7 L-Cysteine + 32 L-Leucine + 5 L-Histidine + 38 L-Valine + 24 L-Proline + 25 L-Isoleucine  (cytoplasm)

12601. PAS_chr2-2_0286_Post_translation_PSTA_sec_RAC_complex
   PAS_chr2-2_0286_peptide → PAS_chr2-2_0286_translocate_1  (cytoplasm)

12602. PAS_chr2-2_0286_Post_translation_PSTA_sec_Ssa1_Ydj1_Snl1_complex
   H2O + ATP + PAS_chr2-2_0286_translocate_1 → H+ + Phosphate + ADP + PAS_chr2-2_0286_translocate_2  (cytoplasm)

12603. PAS_chr2-2_0286_Post_translation_PSTA_sec_SEC61SEC63C_complex
   PAS_chr2-2_0286_translocate_2 → PAS_chr2-2_0286_translocate_3  (cytoplasm)

12604. PAS_chr2-2_0286_ERNG_NG_OSTC_complex ER N-glycosylation (PAS_chr2-2_0286_ERNG_NG_sec_OSTC_complex)
   (Glc)3(GlcNAc)2(Man)9(PP-Dol)1 + PAS_chr2-2_0286 → Dolichyl phosphate + PAS_chr2-2_0286_G3M9  (endoplasmic reticulum)

12605. PAS_chr2-2_0286_ERNG_FLI_NG_Cwh41p_complex ER Glycan trimming I (PAS_chr2-2_0286_ERNG_FLI_NG_sec_Cwh41p_complex)
   H2O + PAS_chr2-2_0286_G3M9 → D-Glucose + PAS_chr2-2_0286_G2M9  (endoplasmic reticulum)

12606. PAS_chr2-2_0286_ERNG_FLII_NG_Rot2p_complex ER Glycan trimming II (PAS_chr2-2_0286_ERNG_FLII_NG_sec_Rot2p_complex)
   H2O + PAS_chr2-2_0286_G2M9 → D-Glucose + PAS_chr2-2_0286_G1M9  (endoplasmic reticulum)

12607. PAS_chr2-2_0286_ERNG_FLIII_NG_Rot2p_complex ER Glycan trimming III (PAS_chr2-2_0286_ERNG_FLIII_NG_sec_Rot2p_complex)
   H2O + PAS_chr2-2_0286_G1M9 → D-Glucose + PAS_chr2-2_0286_M9  (endoplasmic reticulum)

12608. PAS_chr2-2_0286_ERNG_FLIV_NG_Mns1p_complex ER demanosylation I (PAS_chr2-2_0286_ERNG_FLIV_NG_sec_Mns1p_complex)
   H2O + PAS_chr2-2_0286_M9 → D-Mannose + PAS_chr2-2_0286_M8  (endoplasmic reticulum)

12609. PAS_chr2-2_0286_M8_s_COPII_normal_ERGL1A_sec_Sec12p_Sar1p_Sec23p_Sec24p_Erv29p_Bet1p_Bos1p_complex Pre budding complex forming for soluble proteins (PAS_chr2-2_0286_COPII_normal_ERGL1A_sec_Sec12p_Sar1p_Sec23p_Sec24p_Erv29p_Bet1p_Bos1p_complex)
   H2O + GTP + PAS_chr2-2_0286_M8 → Phosphate + H+ + GDP + PAS_chr2-2_0286_M8_COP_coated  (endoplasmic reticulum)

12610. PAS_chr2-2_0286_M8_s_COPII_normal_ERGL1A_sec_Sec12p_Sar1p_Shl23p_Lst1p_Erv29p_Bet1p_Bos1p_complex Pre budding complex forming for soluble proteins (PAS_chr2-2_0286_COPII_normal_ERGL1A_sec_Sec12p_Sar1p_Shl23p_Lst1p_Erv29p_Bet1p_Bos1p_complex)
   H2O + GTP + PAS_chr2-2_0286_M8 → Phosphate + H+ + GDP + PAS_chr2-2_0286_M8_COP_coated  (endoplasmic reticulum)

12611. PAS chr2-2 0286 M9 ERAD misfold sec Kar2p complex (PAS_chr2-2_0286_misfold_ERAD_sec_Kar2p_complex)
   19 ATP + 19 H2O + PAS_chr2-2_0286_M9 → 19 ADP + 19 Phosphate + 19 H+ + PAS_chr2-2_0286_M9_misf  (endoplasmic reticulum)

12612. PAS chr2-2 0286 M9 ERAD2B (PAS_chr2-2_0286_ERAD2B)
   PAS_chr2-2_0286_M9_misf → PAS_chr2-2_0286_M9_misf_G1  (endoplasmic reticulum)

12613. PAS_chr2-2_0286_M9_ER demanosylation_s_ERAD3A_sec_Mns1p_complex (PAS_chr2-2_0286_ERAD3A_sec_Mns1p_complex)
   H2O + PAS_chr2-2_0286_M9_misf_G1 → D-Mannose + PAS_chr2-2_0286_M9_misf_G2  (endoplasmic reticulum)

12614. PAS_chr2-2_0286_M9_ERNG_FL_NG_Htm1p_Pdi1P complex ER demanosylation (PAS_chr2-2_0286_ERAD4A_sec_Mnl1p_Pdi1p_complex)
   H2O + PAS_chr2-2_0286_M9_misf_G2 → D-Mannose + PAS_chr2-2_0286_M9_misf_G3  (endoplasmic reticulum)

12615. PAS chr2-2 0286 M9 GPImisfoldII (PAS_chr2-2_0286_ERAD5B)
   PAS_chr2-2_0286_M9_misf_G3 → PAS_chr2-2_0286_M9_misf_G4  (endoplasmic reticulum)

12616. PAS_chr2-2_0286_M9_Survaliancecplx formation of misfoled protein_Yos9p_Hrd3p_Hrd1p_Usa1p_Der1p (PAS_chr2-2_0286_ERADL_sec_Ubc6p_Ubc7p_Yos9p_Hrd1p_Hrd3p_Der1p_Usa1p_complex)
   PAS_chr2-2_0286_M9_misf_G4 → PAS_chr2-2_0286_M9_misf_G5  (endoplasmic reticulum)

12617. PAS chr2-2 0286 M9 cycle accumulation (PAS_chr2-2_0286_cycle_accumulation)
   PAS_chr2-2_0286_M9_misf → PAS_chr2-2_0286_M9_misf2  (endoplasmic reticulum)

12618. PAS chr2-2 0286 M9 cycle accumulation sec acc kar2p complex (PAS_chr2-2_0286_cycle_accumulation_sec_acc_Kar2p_complex)
   190 ATP + 190 H2O + PAS_chr2-2_0286_M9_misf2 → 190 ADP + 190 Phosphate + 190 H+ + PAS_chr2-2_0286_M9_misfolding_acc  (endoplasmic reticulum)

12619. PAS_chr2-2_0288 folding into c (PAS_chr2-2_0288_folding_c)
   PAS_chr2-2_0288_peptide → PAS_chr2-2_0288_folding  (cytoplasm)

12620. PAS_chr2-2_0288 Misfolding (PAS_chr2-2_0288_misfold_c)
   PAS_chr2-2_0288_folding → PAS_chr2-2_0288_misfolding  (cytoplasm)

12621. PAS_chr2-2_0288 Misfolding (PAS_chr2-2_0288_degradation_misfolding_c)
   PAS_chr2-2_0288_misfolding → PAS_chr2-2_0288_subunit  (cytoplasm)

12622. r_PAS_chr2-2_0288_subunit_degradation
   425 H2O + 425 ATP + PAS_chr2-2_0288_subunit → 425 H+ + 425 Phosphate + 5 L-Glutamine + 21 L-Glutamate + 425 ADP + 8 L-Methionine + 19 L-Serine + 33 L-Alanine + 21 L-Aspartate + 28 Glycine + 14 L-Asparagine + 10 L-Arginine + 4 L-Tryptophan + 12 L-Phenylalanine + 20 L-Lysine + 10 L-Tyrosine + 17 L-Threonine + 3 L-Cysteine + 31 L-Leucine + 9 L-Histidine + 23 L-Valine + 18 L-Proline + 22 L-Isoleucine  (cytoplasm)

12623. PAS_chr2-2_0290_Post_translation_PSTA_sec_RAC_complex
   PAS_chr2-2_0290_peptide → PAS_chr2-2_0290_translocate_1  (cytoplasm)

12624. PAS_chr2-2_0290_Post_translation_PSTA_sec_Ssa1_Ydj1_Snl1_complex
   H2O + ATP + PAS_chr2-2_0290_translocate_1 → H+ + Phosphate + ADP + PAS_chr2-2_0290_translocate_2  (cytoplasm)

12625. PAS_chr2-2_0290_Post_translation_PSTA_sec_SEC61SEC63C_complex
   PAS_chr2-2_0290_translocate_2 → PAS_chr2-2_0290_translocate_3  (cytoplasm)

12626. PAS_chr2-2_0290_ERNG_NG_OSTC_complex ER N-glycosylation (PAS_chr2-2_0290_ERNG_NG_sec_OSTC_complex)
   (Glc)3(GlcNAc)2(Man)9(PP-Dol)1 + PAS_chr2-2_0290 → Dolichyl phosphate + PAS_chr2-2_0290_G3M9  (endoplasmic reticulum)

12627. PAS_chr2-2_0290_ERNG_FLI_NG_Cwh41p_complex ER Glycan trimming I (PAS_chr2-2_0290_ERNG_FLI_NG_sec_Cwh41p_complex)
   H2O + PAS_chr2-2_0290_G3M9 → D-Glucose + PAS_chr2-2_0290_G2M9  (endoplasmic reticulum)

12628. PAS_chr2-2_0290_ERNG_FLII_NG_Rot2p_complex ER Glycan trimming II (PAS_chr2-2_0290_ERNG_FLII_NG_sec_Rot2p_complex)
   H2O + PAS_chr2-2_0290_G2M9 → D-Glucose + PAS_chr2-2_0290_G1M9  (endoplasmic reticulum)

12629. PAS_chr2-2_0290_ERNG_FLIII_NG_Rot2p_complex ER Glycan trimming III (PAS_chr2-2_0290_ERNG_FLIII_NG_sec_Rot2p_complex)
   H2O + PAS_chr2-2_0290_G1M9 → D-Glucose + PAS_chr2-2_0290_M9  (endoplasmic reticulum)

12630. PAS_chr2-2_0290_ERNG_FLIV_NG_Mns1p_complex ER demanosylation I (PAS_chr2-2_0290_ERNG_FLIV_NG_sec_Mns1p_complex)
   H2O + PAS_chr2-2_0290_M9 → D-Mannose + PAS_chr2-2_0290_M8  (endoplasmic reticulum)

12631. PAS_chr2-2_0290_M8_s_COPII_normal_ERGL1A_sec_Sec12p_Sar1p_Sec23p_Sec24p_Erv29p_Bet1p_Bos1p_complex Pre budding complex forming for soluble proteins (PAS_chr2-2_0290_COPII_normal_ERGL1A_sec_Sec12p_Sar1p_Sec23p_Sec24p_Erv29p_Bet1p_Bos1p_complex)
   H2O + GTP + PAS_chr2-2_0290_M8 → Phosphate + H+ + GDP + PAS_chr2-2_0290_M8_COP_coated  (endoplasmic reticulum)

12632. PAS_chr2-2_0290_M8_s_COPII_normal_ERGL1A_sec_Sec12p_Sar1p_Shl23p_Lst1p_Erv29p_Bet1p_Bos1p_complex Pre budding complex forming for soluble proteins (PAS_chr2-2_0290_COPII_normal_ERGL1A_sec_Sec12p_Sar1p_Shl23p_Lst1p_Erv29p_Bet1p_Bos1p_complex)
   H2O + GTP + PAS_chr2-2_0290_M8 → Phosphate + H+ + GDP + PAS_chr2-2_0290_M8_COP_coated  (endoplasmic reticulum)

12633. PAS chr2-2 0290 M9 ERAD misfold sec Kar2p complex (PAS_chr2-2_0290_misfold_ERAD_sec_Kar2p_complex)
   7 ATP + 7 H2O + PAS_chr2-2_0290_M9 → 7 ADP + 7 Phosphate + 7 H+ + PAS_chr2-2_0290_M9_misf  (endoplasmic reticulum)

12634. PAS chr2-2 0290 M9 ERAD2B (PAS_chr2-2_0290_ERAD2B)
   PAS_chr2-2_0290_M9_misf → PAS_chr2-2_0290_M9_misf_G1  (endoplasmic reticulum)

12635. PAS_chr2-2_0290_M9_ER demanosylation_s_ERAD3A_sec_Mns1p_complex (PAS_chr2-2_0290_ERAD3A_sec_Mns1p_complex)
   H2O + PAS_chr2-2_0290_M9_misf_G1 → D-Mannose + PAS_chr2-2_0290_M9_misf_G2  (endoplasmic reticulum)

12636. PAS_chr2-2_0290_M9_ERNG_FL_NG_Htm1p_Pdi1P complex ER demanosylation (PAS_chr2-2_0290_ERAD4A_sec_Mnl1p_Pdi1p_complex)
   H2O + PAS_chr2-2_0290_M9_misf_G2 → D-Mannose + PAS_chr2-2_0290_M9_misf_G3  (endoplasmic reticulum)

12637. PAS chr2-2 0290 M9 GPImisfoldII (PAS_chr2-2_0290_ERAD5B)
   PAS_chr2-2_0290_M9_misf_G3 → PAS_chr2-2_0290_M9_misf_G4  (endoplasmic reticulum)

12638. PAS_chr2-2_0290_M9_Survaliancecplx formation of misfoled protein_Yos9p_Hrd3p_Hrd1p_Usa1p_Der1p (PAS_chr2-2_0290_ERADL_sec_Ubc6p_Ubc7p_Yos9p_Hrd1p_Hrd3p_Der1p_Usa1p_complex)
   PAS_chr2-2_0290_M9_misf_G4 → PAS_chr2-2_0290_M9_misf_G5  (endoplasmic reticulum)

12639. PAS chr2-2 0290 M9 cycle accumulation (PAS_chr2-2_0290_cycle_accumulation)
   PAS_chr2-2_0290_M9_misf → PAS_chr2-2_0290_M9_misf2  (endoplasmic reticulum)

12640. PAS chr2-2 0290 M9 cycle accumulation sec acc kar2p complex (PAS_chr2-2_0290_cycle_accumulation_sec_acc_Kar2p_complex)
   70 ATP + 70 H2O + PAS_chr2-2_0290_M9_misf2 → 70 ADP + 70 Phosphate + 70 H+ + PAS_chr2-2_0290_M9_misfolding_acc  (endoplasmic reticulum)

12641. PAS_chr2-2_0293_Post_translation_PSTA_sec_RAC_complex
   PAS_chr2-2_0293_peptide → PAS_chr2-2_0293_translocate_1  (cytoplasm)

12642. PAS_chr2-2_0293_Post_translation_PSTA_sec_Ssa1_Ydj1_Snl1_complex
   H2O + ATP + PAS_chr2-2_0293_translocate_1 → H+ + Phosphate + ADP + PAS_chr2-2_0293_translocate_2  (cytoplasm)

12643. PAS_chr2-2_0293_Post_translation_PSTA_sec_SEC61SEC63C_complex
   PAS_chr2-2_0293_translocate_2 → PAS_chr2-2_0293_translocate_3  (cytoplasm)

12644. PAS_chr2-2_0293_OG_EROG_Pmt2p_Pmt5p_Pmt1p_Pmt6p_Pmt4p_complex ER O-glycosylation (PAS_chr2-2_0293_OG_EROG_sec_Pmt2p_Pmt5p_Pmt1p_Pmt6p_Pmt4p_complex)
   Dolichyl phosphate D-mannose + PAS_chr2-2_0293 → Dolichyl phosphate + PAS_chr2-2_0293_OG_M1  (endoplasmic reticulum)

12645. PAS chr2-2 0293 OG M1 ERAD misfold sec Kar2p complex (PAS_chr2-2_0293_misfold_ERAD_sec_Kar2p_complex)
   7 ATP + 7 H2O + PAS_chr2-2_0293_OG_M1 → 7 ADP + 7 Phosphate + 7 H+ + PAS_chr2-2_0293_OG_M1_misf  (endoplasmic reticulum)

12646. PAS chr2-2 0293 OG M1 ERAD2B (PAS_chr2-2_0293_ERAD2B)
   PAS_chr2-2_0293_OG_M1_misf → PAS_chr2-2_0293_OG_M1_misf_G1  (endoplasmic reticulum)

12647. PAS_chr2-2_0293_OG_M1_ER no real function3 (PAS_chr2-2_0293_ERAD3B)
   PAS_chr2-2_0293_OG_M1_misf_G1 → PAS_chr2-2_0293_OG_M1_misf_G2  (endoplasmic reticulum)

12648. PAS_chr2-2_0293_OG_M1_ER no real function4 (PAS_chr2-2_0293_ERAD4B)
   PAS_chr2-2_0293_OG_M1_misf_G2 → PAS_chr2-2_0293_OG_M1_misf_G3  (endoplasmic reticulum)

12649. PAS chr2-2 0293 OG M1 GPImisfoldII (PAS_chr2-2_0293_ERAD5B)
   PAS_chr2-2_0293_OG_M1_misf_G3 → PAS_chr2-2_0293_OG_M1_misf_G4  (endoplasmic reticulum)

12650. PAS_chr2-2_0293_OG_M1_Survaliancecplx formation of misfoled protein_Yos9p_Hrd3p_Hrd1p_Usa1p_Der1p (PAS_chr2-2_0293_ERADL_sec_Ubc6p_Ubc7p_Yos9p_Hrd1p_Hrd3p_Der1p_Usa1p_complex)
   PAS_chr2-2_0293_OG_M1_misf_G4 → PAS_chr2-2_0293_OG_M1_misf_G5  (endoplasmic reticulum)

12651. PAS chr2-2 0293 OG M1 cycle accumulation (PAS_chr2-2_0293_cycle_accumulation)
   PAS_chr2-2_0293_OG_M1_misf → PAS_chr2-2_0293_OG_M1_misf2  (endoplasmic reticulum)

12652. PAS chr2-2 0293 OG M1 cycle accumulation sec acc kar2p complex (PAS_chr2-2_0293_cycle_accumulation_sec_acc_Kar2p_complex)
   70 ATP + 70 H2O + PAS_chr2-2_0293_OG_M1_misf2 → 70 ADP + 70 Phosphate + 70 H+ + PAS_chr2-2_0293_OG_M1_misfolding_acc  (endoplasmic reticulum)

12653. PAS_chr2-2_0293_OG_M1_s_COPII_normal_ERGL1A_sec_Sec12p_Sar1p_Sec23p_Sec24p_Erv29p_Bet1p_Bos1p_complex Pre budding complex forming for soluble proteins (PAS_chr2-2_0293_COPII_normal_ERGL1A_sec_Sec12p_Sar1p_Sec23p_Sec24p_Erv29p_Bet1p_Bos1p_complex)
   H2O + GTP + PAS_chr2-2_0293_OG_M1 → Phosphate + H+ + GDP + PAS_chr2-2_0293_OG_M1_COP_coated  (endoplasmic reticulum)

12654. PAS_chr2-2_0293_OG_M1_s_COPII_normal_ERGL1A_sec_Sec12p_Sar1p_Shl23p_Lst1p_Erv29p_Bet1p_Bos1p_complex Pre budding complex forming for soluble proteins (PAS_chr2-2_0293_COPII_normal_ERGL1A_sec_Sec12p_Sar1p_Shl23p_Lst1p_Erv29p_Bet1p_Bos1p_complex)
   H2O + GTP + PAS_chr2-2_0293_OG_M1 → Phosphate + H+ + GDP + PAS_chr2-2_0293_OG_M1_COP_coated  (endoplasmic reticulum)

12655. PAS_chr2-2_0302 folding into c (PAS_chr2-2_0302_folding_c)
   PAS_chr2-2_0302_peptide → PAS_chr2-2_0302_folding  (cytoplasm)

12656. PAS_chr2-2_0302 Misfolding (PAS_chr2-2_0302_misfold_c)
   PAS_chr2-2_0302_folding → PAS_chr2-2_0302_misfolding  (cytoplasm)

12657. PAS_chr2-2_0302 Misfolding (PAS_chr2-2_0302_degradation_misfolding_c)
   PAS_chr2-2_0302_misfolding → PAS_chr2-2_0302_subunit  (cytoplasm)

12658. r_PAS_chr2-2_0302_subunit_degradation
   1007 H2O + 1007 ATP + PAS_chr2-2_0302_subunit → 1007 H+ + 1007 Phosphate + 26 L-Glutamine + 53 L-Glutamate + 1007 ADP + 10 L-Methionine + 70 L-Serine + 42 L-Alanine + 45 L-Aspartate + 46 Glycine + 43 L-Asparagine + 35 L-Arginine + 3 L-Tryptophan + 36 L-Phenylalanine + 47 L-Lysine + 20 L-Tyrosine + 46 L-Threonine + 7 L-Cysteine + 69 L-Leucine + 24 L-Histidine + 57 L-Valine + 31 L-Proline + 66 L-Isoleucine  (cytoplasm)

12659. PAS_chr2-2_0309 folding into c (PAS_chr2-2_0309_folding_c)
   PAS_chr2-2_0309_peptide → PAS_chr2-2_0309_folding  (cytoplasm)

12660. PAS_chr2-2_0309 Misfolding (PAS_chr2-2_0309_misfold_c)
   PAS_chr2-2_0309_folding → PAS_chr2-2_0309_misfolding  (cytoplasm)

12661. PAS_chr2-2_0309 Misfolding (PAS_chr2-2_0309_degradation_misfolding_c)
   PAS_chr2-2_0309_misfolding → PAS_chr2-2_0309_subunit  (cytoplasm)

12662. r_PAS_chr2-2_0309_subunit_degradation
   188 H2O + 188 ATP + PAS_chr2-2_0309_subunit → 188 H+ + 188 Phosphate + 3 L-Glutamine + 7 L-Glutamate + 188 ADP + 5 L-Methionine + 16 L-Serine + 6 L-Alanine + 15 L-Aspartate + 9 Glycine + 8 L-Asparagine + 5 L-Arginine + L-Tryptophan + 7 L-Phenylalanine + 10 L-Lysine + 7 L-Tyrosine + 9 L-Threonine + L-Cysteine + 15 L-Leucine + 9 L-Valine + 4 L-Proline + 9 L-Isoleucine  (cytoplasm)

12663. PAS_chr2-2_0311 folding into c (PAS_chr2-2_0311_folding_c)
   PAS_chr2-2_0311_peptide → PAS_chr2-2_0311_folding  (cytoplasm)

12664. PAS_chr2-2_0311 Misfolding (PAS_chr2-2_0311_misfold_c)
   PAS_chr2-2_0311_folding → PAS_chr2-2_0311_misfolding  (cytoplasm)

12665. PAS_chr2-2_0311 Misfolding (PAS_chr2-2_0311_degradation_misfolding_c)
   PAS_chr2-2_0311_misfolding → PAS_chr2-2_0311_subunit  (cytoplasm)

12666. r_PAS_chr2-2_0311_subunit_degradation
   221 H2O + 221 ATP + PAS_chr2-2_0311_subunit → 221 H+ + 221 Phosphate + 6 L-Glutamine + 13 L-Glutamate + 221 ADP + 4 L-Methionine + 5 L-Serine + 2 L-Alanine + 10 L-Aspartate + 13 Glycine + 12 L-Asparagine + 8 L-Arginine + 2 L-Tryptophan + 7 L-Phenylalanine + 9 L-Lysine + 8 L-Tyrosine + 10 L-Threonine + 7 L-Cysteine + 13 L-Leucine + 6 L-Histidine + 12 L-Valine + 13 L-Proline + 11 L-Isoleucine  (cytoplasm)

12667. PAS_chr2-2_0314 folding into c (PAS_chr2-2_0314_folding_c)
   PAS_chr2-2_0314_peptide → PAS_chr2-2_0314_folding  (cytoplasm)

12668. PAS_chr2-2_0314 Misfolding (PAS_chr2-2_0314_misfold_c)
   PAS_chr2-2_0314_folding → PAS_chr2-2_0314_misfolding  (cytoplasm)

12669. PAS_chr2-2_0314 Misfolding (PAS_chr2-2_0314_degradation_misfolding_c)
   PAS_chr2-2_0314_misfolding → PAS_chr2-2_0314_subunit  (cytoplasm)

12670. r_PAS_chr2-2_0314_subunit_degradation
   1640 H2O + 1640 ATP + PAS_chr2-2_0314_subunit → 1640 H+ + 1640 Phosphate + 45 L-Glutamine + 87 L-Glutamate + 1640 ADP + 19 L-Methionine + 112 L-Serine + 71 L-Alanine + 76 L-Aspartate + 63 Glycine + 75 L-Asparagine + 62 L-Arginine + 10 L-Tryptophan + 49 L-Phenylalanine + 91 L-Lysine + 37 L-Tyrosine + 59 L-Threonine + 12 L-Cysteine + 148 L-Leucine + 33 L-Histidine + 74 L-Valine + 57 L-Proline + 83 L-Isoleucine  (cytoplasm)

12671. PAS_chr2-2_0317 folding into c (PAS_chr2-2_0317_folding_c)
   PAS_chr2-2_0317_peptide → PAS_chr2-2_0317_folding  (cytoplasm)

12672. PAS_chr2-2_0317 Misfolding (PAS_chr2-2_0317_misfold_c)
   PAS_chr2-2_0317_folding → PAS_chr2-2_0317_misfolding  (cytoplasm)

12673. PAS_chr2-2_0317 Misfolding (PAS_chr2-2_0317_degradation_misfolding_c)
   PAS_chr2-2_0317_misfolding → PAS_chr2-2_0317_subunit  (cytoplasm)

12674. r_PAS_chr2-2_0317_subunit_degradation
   560 H2O + 560 ATP + PAS_chr2-2_0317_subunit → 560 H+ + 560 Phosphate + 22 L-Glutamine + 32 L-Glutamate + 560 ADP + 13 L-Methionine + 31 L-Serine + 26 L-Alanine + 21 L-Aspartate + 24 Glycine + 18 L-Asparagine + 17 L-Arginine + 8 L-Tryptophan + 17 L-Phenylalanine + 28 L-Lysine + 16 L-Tyrosine + 21 L-Threonine + 8 L-Cysteine + 38 L-Leucine + 16 L-Histidine + 22 L-Valine + 17 L-Proline + 37 L-Isoleucine  (cytoplasm)

12675. PAS_chr2-2_0318 folding into c (PAS_chr2-2_0318_folding_c)
   PAS_chr2-2_0318_peptide → PAS_chr2-2_0318_folding  (cytoplasm)

12676. PAS_chr2-2_0318 Misfolding (PAS_chr2-2_0318_misfold_c)
   PAS_chr2-2_0318_folding → PAS_chr2-2_0318_misfolding  (cytoplasm)

12677. PAS_chr2-2_0318 Misfolding (PAS_chr2-2_0318_degradation_misfolding_c)
   PAS_chr2-2_0318_misfolding → PAS_chr2-2_0318_subunit  (cytoplasm)

12678. r_PAS_chr2-2_0318_subunit_degradation
   568 H2O + 568 ATP + PAS_chr2-2_0318_subunit → 568 H+ + 568 Phosphate + 17 L-Glutamine + 27 L-Glutamate + 568 ADP + 12 L-Methionine + 44 L-Serine + 30 L-Alanine + 25 L-Aspartate + 30 Glycine + 19 L-Asparagine + 14 L-Arginine + 5 L-Tryptophan + 23 L-Phenylalanine + 27 L-Lysine + 10 L-Tyrosine + 25 L-Threonine + 5 L-Cysteine + 44 L-Leucine + 9 L-Histidine + 28 L-Valine + 17 L-Proline + 27 L-Isoleucine  (cytoplasm)

12679. PAS_chr2-2_0322 folding into c (PAS_chr2-2_0322_folding_c)
   PAS_chr2-2_0322_peptide → PAS_chr2-2_0322_folding  (cytoplasm)

12680. PAS_chr2-2_0322 Misfolding (PAS_chr2-2_0322_misfold_c)
   PAS_chr2-2_0322_folding → PAS_chr2-2_0322_misfolding  (cytoplasm)

12681. PAS_chr2-2_0322 Misfolding (PAS_chr2-2_0322_degradation_misfolding_c)
   PAS_chr2-2_0322_misfolding → PAS_chr2-2_0322_subunit  (cytoplasm)

12682. r_PAS_chr2-2_0322_subunit_degradation
   278 H2O + 278 ATP + PAS_chr2-2_0322_subunit → 278 H+ + 278 Phosphate + 7 L-Glutamine + 17 L-Glutamate + 278 ADP + 5 L-Methionine + 20 L-Serine + 9 L-Alanine + 9 L-Aspartate + 10 Glycine + 15 L-Asparagine + 6 L-Arginine + 3 L-Tryptophan + 4 L-Phenylalanine + 20 L-Lysine + 10 L-Tyrosine + 7 L-Threonine + 4 L-Cysteine + 20 L-Leucine + 14 L-Histidine + 11 L-Valine + 8 L-Proline + 16 L-Isoleucine  (cytoplasm)

12683. PAS_chr2-2_0329 folding into c (PAS_chr2-2_0329_folding_c)
   PAS_chr2-2_0329_peptide → PAS_chr2-2_0329_folding  (cytoplasm)

12684. PAS_chr2-2_0329 Misfolding (PAS_chr2-2_0329_misfold_c)
   PAS_chr2-2_0329_folding → PAS_chr2-2_0329_misfolding  (cytoplasm)

12685. PAS_chr2-2_0329 Misfolding (PAS_chr2-2_0329_degradation_misfolding_c)
   PAS_chr2-2_0329_misfolding → PAS_chr2-2_0329_subunit  (cytoplasm)

12686. r_PAS_chr2-2_0329_subunit_degradation
   625 H2O + 625 ATP + PAS_chr2-2_0329_subunit → 625 H+ + 625 Phosphate + 16 L-Glutamine + 37 L-Glutamate + 625 ADP + 13 L-Methionine + 33 L-Serine + 43 L-Alanine + 33 L-Aspartate + 22 Glycine + 13 L-Asparagine + 27 L-Arginine + 7 L-Tryptophan + 17 L-Phenylalanine + 31 L-Lysine + 13 L-Tyrosine + 30 L-Threonine + 5 L-Cysteine + 52 L-Leucine + 14 L-Histidine + 28 L-Valine + 16 L-Proline + 32 L-Isoleucine  (cytoplasm)

12687. PAS_chr2-2_0330_Post_translation_PSTA_sec_RAC_complex
   PAS_chr2-2_0330_peptide → PAS_chr2-2_0330_translocate_1  (cytoplasm)

12688. PAS_chr2-2_0330_Post_translation_PSTA_sec_Ssa1_Ydj1_Snl1_complex
   H2O + ATP + PAS_chr2-2_0330_translocate_1 → H+ + Phosphate + ADP + PAS_chr2-2_0330_translocate_2  (cytoplasm)

12689. PAS_chr2-2_0330_Post_translation_PSTA_sec_SEC61SEC63C_complex
   PAS_chr2-2_0330_translocate_2 → PAS_chr2-2_0330_translocate_3  (cytoplasm)

12690. PAS_chr2-2_0330_ERNG_NG_OSTC_complex ER N-glycosylation (PAS_chr2-2_0330_ERNG_NG_sec_OSTC_complex)
   (Glc)3(GlcNAc)2(Man)9(PP-Dol)1 + PAS_chr2-2_0330 → Dolichyl phosphate + PAS_chr2-2_0330_G3M9  (endoplasmic reticulum)

12691. PAS_chr2-2_0330_ERNG_FLI_NG_Cwh41p_complex ER Glycan trimming I (PAS_chr2-2_0330_ERNG_FLI_NG_sec_Cwh41p_complex)
   H2O + PAS_chr2-2_0330_G3M9 → D-Glucose + PAS_chr2-2_0330_G2M9  (endoplasmic reticulum)

12692. PAS_chr2-2_0330_ERNG_FLII_NG_Rot2p_complex ER Glycan trimming II (PAS_chr2-2_0330_ERNG_FLII_NG_sec_Rot2p_complex)
   H2O + PAS_chr2-2_0330_G2M9 → D-Glucose + PAS_chr2-2_0330_G1M9  (endoplasmic reticulum)

12693. PAS_chr2-2_0330_ERNG_FLIII_NG_Rot2p_complex ER Glycan trimming III (PAS_chr2-2_0330_ERNG_FLIII_NG_sec_Rot2p_complex)
   H2O + PAS_chr2-2_0330_G1M9 → D-Glucose + PAS_chr2-2_0330_M9  (endoplasmic reticulum)

12694. PAS_chr2-2_0330_ERNG_FLIV_NG_Mns1p_complex ER demanosylation I (PAS_chr2-2_0330_ERNG_FLIV_NG_sec_Mns1p_complex)
   H2O + PAS_chr2-2_0330_M9 → D-Mannose + PAS_chr2-2_0330_M8  (endoplasmic reticulum)

12695. PAS_chr2-2_0330_M8_COPII_TransM_ERGL1B_sec_Sec12p_Sar1p_Sec23p_Sec24p_Bet1p_Bos1p_complex Pre budding complex forming for soluble proteins (PAS_chr2-2_0330_COPII_TransM_ERGL1B_sec_Sec12p_Sar1p_Sec23p_Sec24p_Bet1p_Bos1p_complex)
   H2O + GTP + PAS_chr2-2_0330_M8 → Phosphate + H+ + GDP + PAS_chr2-2_0330_M8_COP_coated  (endoplasmic reticulum)

12696. PAS_chr2-2_0330_M8_COPII_TransM_ERGL1B_sec_Sec12p_Sar1p_Shl23p_Lst1p_Bet1p_Bos1p_complex Pre budding complex forming for soluble proteins (PAS_chr2-2_0330_COPII_TransM_ERGL1B_sec_Sec12p_Sar1p_Shl23p_Lst1p_Bet1p_Bos1p_complex)
   H2O + GTP + PAS_chr2-2_0330_M8 → Phosphate + H+ + GDP + PAS_chr2-2_0330_M8_COP_coated  (endoplasmic reticulum)

12697. PAS chr2-2 0330 M9 ERAD misfold sec Kar2p complex (PAS_chr2-2_0330_misfold_ERAD_sec_Kar2p_complex)
   9 ATP + 9 H2O + PAS_chr2-2_0330_M9 → 9 ADP + 9 Phosphate + 9 H+ + PAS_chr2-2_0330_M9_misf  (endoplasmic reticulum)

12698. PAS chr2-2 0330 M9 ERAD2B (PAS_chr2-2_0330_ERAD2B)
   PAS_chr2-2_0330_M9_misf → PAS_chr2-2_0330_M9_misf_G1  (endoplasmic reticulum)

12699. PAS_chr2-2_0330_M9_ER demanosylation_s_ERAD3A_sec_Mns1p_complex (PAS_chr2-2_0330_ERAD3A_sec_Mns1p_complex)
   H2O + PAS_chr2-2_0330_M9_misf_G1 → D-Mannose + PAS_chr2-2_0330_M9_misf_G2  (endoplasmic reticulum)

12700. PAS_chr2-2_0330_M9_ERNG_FL_NG_Htm1p_Pdi1P complex ER demanosylation (PAS_chr2-2_0330_ERAD4A_sec_Mnl1p_Pdi1p_complex)
   H2O + PAS_chr2-2_0330_M9_misf_G2 → D-Mannose + PAS_chr2-2_0330_M9_misf_G3  (endoplasmic reticulum)

12701. PAS chr2-2 0330 M9 GPImisfoldII (PAS_chr2-2_0330_ERAD5B)
   PAS_chr2-2_0330_M9_misf_G3 → PAS_chr2-2_0330_M9_misf_G4  (endoplasmic reticulum)

12702. PAS chr2-2 0330 M9 sec Ubc6p Ubc7p Hrd1p Hrd3p Der1p complex (PAS_chr2-2_0330_ERADM_sec_Ubc6p_Ubc7p_Hrd1p_Hrd3p_Der1p_complex)
   PAS_chr2-2_0330_M9_misf_G4 → PAS_chr2-2_0330_M9_misf_G5  (endoplasmic reticulum)

12703. PAS chr2-2 0330 M9 ERADM2 sec Ubc6p Ubc7p Doa10p complex (PAS_chr2-2_0330_ERADM2_sec_Ubc6p_Ubc7p_Doa10p_complex)
   PAS_chr2-2_0330_M9_misf_G4 → PAS_chr2-2_0330_M9_misf_G5  (endoplasmic reticulum)

12704. PAS chr2-2 0330 M9 cycle accumulation (PAS_chr2-2_0330_cycle_accumulation)
   PAS_chr2-2_0330_M9_misf → PAS_chr2-2_0330_M9_misf2  (endoplasmic reticulum)

12705. PAS chr2-2 0330 M9 cycle accumulation sec acc kar2p complex (PAS_chr2-2_0330_cycle_accumulation_sec_acc_Kar2p_complex)
   90 ATP + 90 H2O + PAS_chr2-2_0330_M9_misf2 → 90 ADP + 90 Phosphate + 90 H+ + PAS_chr2-2_0330_M9_misfolding_acc  (endoplasmic reticulum)

12706. PAS_chr2-2_0337 folding into c (PAS_chr2-2_0337_folding_c)
   PAS_chr2-2_0337_peptide → PAS_chr2-2_0337_folding  (cytoplasm)

12707. PAS_chr2-2_0337 Misfolding (PAS_chr2-2_0337_misfold_c)
   PAS_chr2-2_0337_folding → PAS_chr2-2_0337_misfolding  (cytoplasm)

12708. PAS_chr2-2_0337 Misfolding (PAS_chr2-2_0337_degradation_misfolding_c)
   PAS_chr2-2_0337_misfolding → PAS_chr2-2_0337_subunit  (cytoplasm)

12709. r_PAS_chr2-2_0337_subunit_degradation
   421 H2O + 421 ATP + PAS_chr2-2_0337_subunit → 421 H+ + 421 Phosphate + 9 L-Glutamine + 28 L-Glutamate + 421 ADP + 4 L-Methionine + 23 L-Serine + 37 L-Alanine + 20 L-Aspartate + 19 Glycine + 10 L-Asparagine + 10 L-Arginine + 2 L-Tryptophan + 13 L-Phenylalanine + 30 L-Lysine + 11 L-Tyrosine + 17 L-Threonine + 4 L-Cysteine + 33 L-Leucine + L-Histidine + 21 L-Valine + 8 L-Proline + 25 L-Isoleucine  (cytoplasm)

12710. PAS_chr2-2_0346_Post_translation_PSTB_sec_Sgt2_Get4_Get5_complex
   PAS_chr2-2_0346_peptide → PAS_chr2-2_0346_translocate_1  (cytoplasm)

12711. PAS_chr2-2_0346_Post_translation_PSTB_sec_Get3_complex
   H2O + ATP + PAS_chr2-2_0346_translocate_1 → H+ + Phosphate + ADP + PAS_chr2-2_0346_translocate_2  (cytoplasm)

12712. PAS_chr2-2_0355_Post_translation_PSTA_sec_RAC_complex
   PAS_chr2-2_0355_peptide → PAS_chr2-2_0355_translocate_1  (cytoplasm)

12713. PAS_chr2-2_0355_Post_translation_PSTA_sec_Ssa1_Ydj1_Snl1_complex
   H2O + ATP + PAS_chr2-2_0355_translocate_1 → H+ + Phosphate + ADP + PAS_chr2-2_0355_translocate_2  (cytoplasm)

12714. PAS_chr2-2_0355_Post_translation_PSTA_sec_SEC61SEC63C_complex
   PAS_chr2-2_0355_translocate_2 → PAS_chr2-2_0355_translocate_3  (cytoplasm)

12715. PAS_chr2-2_0357_Post_translation_PSTA_sec_RAC_complex
   PAS_chr2-2_0357_peptide → PAS_chr2-2_0357_translocate_1  (cytoplasm)

12716. PAS_chr2-2_0357_Post_translation_PSTA_sec_Ssa1_Ydj1_Snl1_complex
   H2O + ATP + PAS_chr2-2_0357_translocate_1 → H+ + Phosphate + ADP + PAS_chr2-2_0357_translocate_2  (cytoplasm)

12717. PAS_chr2-2_0357_Post_translation_PSTA_sec_SEC61SEC63C_complex
   PAS_chr2-2_0357_translocate_2 → PAS_chr2-2_0357_translocate_3  (cytoplasm)

12718. PAS_chr2-2_0359 folding into c (PAS_chr2-2_0359_folding_c)
   PAS_chr2-2_0359_peptide → PAS_chr2-2_0359_folding  (cytoplasm)

12719. PAS_chr2-2_0359 Misfolding (PAS_chr2-2_0359_misfold_c)
   PAS_chr2-2_0359_folding → PAS_chr2-2_0359_misfolding  (cytoplasm)

12720. PAS_chr2-2_0359 Misfolding (PAS_chr2-2_0359_degradation_misfolding_c)
   PAS_chr2-2_0359_misfolding → PAS_chr2-2_0359_subunit  (cytoplasm)

12721. r_PAS_chr2-2_0359_subunit_degradation
   318 H2O + 318 ATP + PAS_chr2-2_0359_subunit → 318 H+ + 318 Phosphate + 12 L-Glutamine + 12 L-Glutamate + 318 ADP + 6 L-Methionine + 16 L-Serine + 9 L-Alanine + 21 L-Aspartate + 19 Glycine + 11 L-Asparagine + 10 L-Arginine + 3 L-Tryptophan + 19 L-Phenylalanine + 17 L-Lysine + 10 L-Tyrosine + 10 L-Threonine + 2 L-Cysteine + 22 L-Leucine + 7 L-Histidine + 14 L-Valine + 11 L-Proline + 15 L-Isoleucine  (cytoplasm)

12722. PAS_chr2-2_0382 folding into c (PAS_chr2-2_0382_folding_c)
   PAS_chr2-2_0382_peptide → PAS_chr2-2_0382_folding  (cytoplasm)

12723. PAS_chr2-2_0382 Misfolding (PAS_chr2-2_0382_misfold_c)
   PAS_chr2-2_0382_folding → PAS_chr2-2_0382_misfolding  (cytoplasm)

12724. PAS_chr2-2_0382 Misfolding (PAS_chr2-2_0382_degradation_misfolding_c)
   PAS_chr2-2_0382_misfolding → PAS_chr2-2_0382_subunit  (cytoplasm)

12725. r_PAS_chr2-2_0382_subunit_degradation
   209 H2O + 209 ATP + PAS_chr2-2_0382_subunit → 209 H+ + 209 Phosphate + 7 L-Glutamine + 15 L-Glutamate + 209 ADP + 2 L-Methionine + 11 L-Serine + 3 L-Alanine + 8 L-Aspartate + 14 Glycine + 7 L-Asparagine + L-Arginine + L-Tryptophan + 13 L-Phenylalanine + 21 L-Lysine + 5 L-Tyrosine + 5 L-Threonine + 3 L-Cysteine + 16 L-Leucine + 2 L-Histidine + 9 L-Valine + 9 L-Proline + 10 L-Isoleucine  (cytoplasm)

12726. PAS_chr2-2_0391_Post_translation_PSTA_sec_RAC_complex
   PAS_chr2-2_0391_peptide → PAS_chr2-2_0391_translocate_1  (cytoplasm)

12727. PAS_chr2-2_0391_Post_translation_PSTA_sec_Ssa1_Ydj1_Snl1_complex
   H2O + ATP + PAS_chr2-2_0391_translocate_1 → H+ + Phosphate + ADP + PAS_chr2-2_0391_translocate_2  (cytoplasm)

12728. PAS_chr2-2_0391_Post_translation_PSTA_sec_SEC61SEC63C_complex
   PAS_chr2-2_0391_translocate_2 → PAS_chr2-2_0391_translocate_3  (cytoplasm)

12729. PAS_chr2-2_0391_ERNG_NG_OSTC_complex ER N-glycosylation (PAS_chr2-2_0391_ERNG_NG_sec_OSTC_complex)
   (Glc)3(GlcNAc)2(Man)9(PP-Dol)1 + PAS_chr2-2_0391 → Dolichyl phosphate + PAS_chr2-2_0391_G3M9  (endoplasmic reticulum)

12730. PAS_chr2-2_0391_ERNG_FLI_NG_Cwh41p_complex ER Glycan trimming I (PAS_chr2-2_0391_ERNG_FLI_NG_sec_Cwh41p_complex)
   H2O + PAS_chr2-2_0391_G3M9 → D-Glucose + PAS_chr2-2_0391_G2M9  (endoplasmic reticulum)

12731. PAS_chr2-2_0391_ERNG_FLII_NG_Rot2p_complex ER Glycan trimming II (PAS_chr2-2_0391_ERNG_FLII_NG_sec_Rot2p_complex)
   H2O + PAS_chr2-2_0391_G2M9 → D-Glucose + PAS_chr2-2_0391_G1M9  (endoplasmic reticulum)